Cell Envelope Biosynthesis in Salmonella enterica subsp. enterica serovar Typhimurium str. LT2
Subsystem of Salmonella_consensus_build_1 - 99287 (wbryant/incognito), a genome-scale metabolic model of Salmonella enterica subsp. enterica serovar Typhimurium str. LT2. It holds 149 reactions and 69 genes.

1. 3 oxoacyl acyl carrier protein reductase n C40, EC 1.1.1.100
   H + Nicotinamide-adenine-dinucleotide-phosphate--reduced + Acetoacetyl-ACP ⇌ Nicotinamide-adenine-dinucleotide-phosphate + 3R-3-Hydroxyacyl-acyl-carrier-protein  (cytosol)
   Genes: fabG

2. 3 hydroxyacyl acyl carrier protein dehydratase n C40, EC 4.2.1.58
   3R-3-Hydroxyacyl-acyl-carrier-protein → H2O + But-2-enoyl-acyl-carrier-protein  (cytosol)
   Genes: fabA or fabZ

3. enoyl acyl carrier protein reductase NADH  n C40, EC 2.3.1.-
   H + Nicotinamide-adenine-dinucleotide--reduced + But-2-enoyl-acyl-carrier-protein → Nicotinamide-adenine-dinucleotide + Butyryl-ACP-n-C40ACP  (cytosol)
   Genes: fabI

4. 3 oxoacyl acyl carrier protein synthase n C60, EC 2.3.1.86
   H + Malonyl-acyl-carrier-protein + Butyryl-ACP-n-C40ACP → 3-Oxohexanoyl-acyl-carrier-protein + apoprotein-acyl-carrier-protein + CO2  (cytosol)
   Genes: fabB or fabF

5. 3 oxoacyl acyl carrier protein reductase n C60, EC 1.1.1.100, 2.3.1.-, 2.3.1.85
   H + Nicotinamide-adenine-dinucleotide-phosphate--reduced + 3-Oxohexanoyl-acyl-carrier-protein ⇌ Nicotinamide-adenine-dinucleotide-phosphate + R-3-Hydroxyhexanoyl-acyl-carrier-protein  (cytosol)
   Genes: fabG

6. 3 hydroxyacyl acyl carrier protein dehydratase n C60, EC 2.3.1.-, 2.3.1.85, 2.3.1.86
   R-3-Hydroxyhexanoyl-acyl-carrier-protein → H2O + trans-Hex-2-enoyl-acyl-carrier-protein  (cytosol)
   Genes: fabA or fabZ

7. enoyl acyl carrier protein reductase NADH  n C60, EC 2.3.1.-
   H + Nicotinamide-adenine-dinucleotide--reduced + trans-Hex-2-enoyl-acyl-carrier-protein → Nicotinamide-adenine-dinucleotide + Hexanoyl-ACP-n-C60ACP  (cytosol)
   Genes: fabI

8. 3 oxoacyl acyl carrier protein synthase n C80, EC 2.3.1.86
   H + Malonyl-acyl-carrier-protein + Hexanoyl-ACP-n-C60ACP → 3-Oxooctanoyl-acyl-carrier-protein + apoprotein-acyl-carrier-protein + CO2  (cytosol)
   Genes: fabB or fabF

9. 3 oxoacyl acyl carrier protein reductase n C80, EC 1.1.1.100, 2.3.1.-, 2.3.1.85
   H + Nicotinamide-adenine-dinucleotide-phosphate--reduced + 3-Oxooctanoyl-acyl-carrier-protein ⇌ Nicotinamide-adenine-dinucleotide-phosphate + R-3-Hydroxyoctanoyl-acyl-carrier-protein  (cytosol)
   Genes: fabG

10. 3 hydroxyacyl acyl carrier protein dehydratase n C80, EC 2.3.1.-, 2.3.1.85, 2.3.1.86
   R-3-Hydroxyoctanoyl-acyl-carrier-protein → H2O + trans-Oct-2-enoyl-acyl-carrier-protein  (cytosol)
   Genes: fabA or fabZ

11. enoyl acyl carrier protein reductase NADH  n C80, EC 2.3.1.-
   H + Nicotinamide-adenine-dinucleotide--reduced + trans-Oct-2-enoyl-acyl-carrier-protein → Nicotinamide-adenine-dinucleotide + Octanoyl-ACP-n-C80ACP  (cytosol)
   Genes: fabI

12. UDP N acetyl D mannosamine oxidoreductase, EC 1.1.1.336
   2 Nicotinamide-adenine-dinucleotide + H2O + UDP-N-acetyl-D-mannosamine → UDP-N-acetyl-D-mannosaminouronate + 2 Nicotinamide-adenine-dinucleotide--reduced + 3 H  (cytosol)
   Genes: wecC

13. enoyl acyl carrier protein reductase NADH  n C100, EC 2.3.1.-
   H + Nicotinamide-adenine-dinucleotide--reduced + trans-Dec-2-enoyl-acyl-carrier-protein → Nicotinamide-adenine-dinucleotide + Decanoyl-ACP-n-C100ACP  (cytosol)
   Genes: fabI

14. 3 oxoacyl acyl carrier protein synthase n C120, EC 2.3.1.86
   H + Malonyl-acyl-carrier-protein + Decanoyl-ACP-n-C100ACP → 3-Oxododecanoyl-acyl-carrier-protein + apoprotein-acyl-carrier-protein + CO2  (cytosol)
   Genes: fabB or fabF

15. 3 oxoacyl acyl carrier protein reductase n C120, EC 1.1.1.100, 2.3.1.-, 2.3.1.85
   H + Nicotinamide-adenine-dinucleotide-phosphate--reduced + 3-Oxododecanoyl-acyl-carrier-protein ⇌ Nicotinamide-adenine-dinucleotide-phosphate + R-3-Hydroxydodecanoyl-acyl-carrier-protein  (cytosol)
   Genes: fabG

16. 3 hydroxyacyl acyl carrier protein dehydratase n C120, EC 2.3.1.-, 2.3.1.85, 2.3.1.86
   R-3-Hydroxydodecanoyl-acyl-carrier-protein → H2O + trans-Dodec-2-enoyl-acyl-carrier-protein  (cytosol)
   Genes: fabA or fabZ

17. enoyl acyl carrier protein reductase NADH  n C120, EC 2.3.1.-
   H + Nicotinamide-adenine-dinucleotide--reduced + trans-Dodec-2-enoyl-acyl-carrier-protein → Nicotinamide-adenine-dinucleotide + Dodecanoyl-ACP-n-C120ACP  (cytosol)
   Genes: fabI

18. 3 oxoacyl acyl carrier protein synthase n C140, EC 2.3.1.86
   H + Malonyl-acyl-carrier-protein + Dodecanoyl-ACP-n-C120ACP → 3-Oxotetradecanoyl-acyl-carrier-protein + apoprotein-acyl-carrier-protein + CO2  (cytosol)
   Genes: fabB or fabF

19. 3 oxoacyl acyl carrier protein reductase n C140, EC 1.1.1.100, 2.3.1.-, 2.3.1.85
   H + Nicotinamide-adenine-dinucleotide-phosphate--reduced + 3-Oxotetradecanoyl-acyl-carrier-protein ⇌ Nicotinamide-adenine-dinucleotide-phosphate + R-3-Hydroxytetradecanoyl-acyl-carrier-protein  (cytosol)
   Genes: fabG

20. 3 hydroxyacyl acyl carrier protein dehydratase n C140, EC 2.3.1.-, 2.3.1.85, 2.3.1.86
   R-3-Hydroxytetradecanoyl-acyl-carrier-protein → H2O + trans-Tetradec-2-enoyl-acyl-carrier-protein  (cytosol)
   Genes: fabA or fabZ

21. enoyl acyl carrier protein reductase NADH  n C140, EC 2.3.1.-
   H + Nicotinamide-adenine-dinucleotide--reduced + trans-Tetradec-2-enoyl-acyl-carrier-protein → Nicotinamide-adenine-dinucleotide + Myristoyl-ACP-n-C140ACP  (cytosol)
   Genes: fabI

22. 3 oxoacyl acyl carrier protein synthase n C160, EC 2.3.1.86
   H + Malonyl-acyl-carrier-protein + Myristoyl-ACP-n-C140ACP → 3-Oxohexadecanoyl-acyl-carrier-protein + apoprotein-acyl-carrier-protein + CO2  (cytosol)
   Genes: fabB or fabF

23. 3 oxoacyl acyl carrier protein reductase n C160, EC 1.1.1.100, 2.3.1.-, 2.3.1.85
   H + Nicotinamide-adenine-dinucleotide-phosphate--reduced + 3-Oxohexadecanoyl-acyl-carrier-protein ⇌ Nicotinamide-adenine-dinucleotide-phosphate + R-3-hydroxypalmitoyl-acyl-carrier-protein  (cytosol)
   Genes: fabG

24. 3 hydroxyacyl acyl carrier protein dehydratase n C160, EC 2.3.1.-, 2.3.1.85, 2.3.1.86
   R-3-hydroxypalmitoyl-acyl-carrier-protein → H2O + trans-Hexadec-2-enoyl-acyl-carrier-protein  (cytosol)
   Genes: fabA or fabZ

25. enoyl acyl carrier protein reductase NADH  n C160, EC 1.3.1.9
   H + Nicotinamide-adenine-dinucleotide--reduced + trans-Hexadec-2-enoyl-acyl-carrier-protein → Nicotinamide-adenine-dinucleotide + Palmitoyl-ACP-n-C160ACP  (cytosol)
   Genes: fabI

26. UDPglucose 6 dehydrogenase, EC 1.1.1.22
   2 Nicotinamide-adenine-dinucleotide + H2O + UDPglucose → UDP-D-glucuronate + 2 Nicotinamide-adenine-dinucleotide--reduced + 3 H  (cytosol)
   Genes: udg

27. enoyl acyl carrier protein reductase NADH  n C121, EC 1.3.1.9
   H + Nicotinamide-adenine-dinucleotide--reduced + trans-3-cis-5-dodecenoyl-acyl-carrier-protein → Nicotinamide-adenine-dinucleotide + cis-dodec-5-enoyl-acyl-carrier-protein-n-C121  (cytosol)
   Genes: fabI

28. 3 oxoacyl acyl carrier protein synthase n C141, EC 2.3.1.41
   H + Malonyl-acyl-carrier-protein + cis-dodec-5-enoyl-acyl-carrier-protein-n-C121 → 3-oxo-cis-myristol-7-eoyl-acyl-carrier-protein + apoprotein-acyl-carrier-protein + CO2  (cytosol)
   Genes: fabB

29. 3 oxoacyl acyl carrier protein reductase n C141, EC 1.1.1.100
   H + Nicotinamide-adenine-dinucleotide-phosphate--reduced + 3-oxo-cis-myristol-7-eoyl-acyl-carrier-protein → Nicotinamide-adenine-dinucleotide-phosphate + R-3-hydroxy-cis-myristol-7-eoyl-acyl-carrier-protein  (cytosol)
   Genes: fabG

30. 3 hydroxyacyl acyl carrier protein dehydratase n C141, EC 4.2.1.61
   R-3-hydroxy-cis-myristol-7-eoyl-acyl-carrier-protein → H2O + trans-3-cis-7-myristoleoyl-acyl-carrier-protein  (cytosol)
   Genes: fabA or fabZ

31. enoyl acyl carrier protein reductase NADH  n C141, EC 1.3.1.9
   H + Nicotinamide-adenine-dinucleotide--reduced + trans-3-cis-7-myristoleoyl-acyl-carrier-protein → Nicotinamide-adenine-dinucleotide + cis-tetradec-7-enoyl-acyl-carrier-protein-n-C141  (cytosol)
   Genes: fabI

32. 3 oxoacyl acyl carrier protein synthase n C161, EC 2.3.1.41
   H + Malonyl-acyl-carrier-protein + cis-tetradec-7-enoyl-acyl-carrier-protein-n-C141 → 3-oxo-cis-palm-9-eoyl-acyl-carrier-protein + apoprotein-acyl-carrier-protein + CO2  (cytosol)
   Genes: fabB

33. 3 oxoacyl acyl carrier protein reductase n C161, EC 1.1.1.100
   H + Nicotinamide-adenine-dinucleotide-phosphate--reduced + 3-oxo-cis-palm-9-eoyl-acyl-carrier-protein → Nicotinamide-adenine-dinucleotide-phosphate + R-3-hydroxy-cis-palm-9-eoyl-acyl-carrier-protein  (cytosol)
   Genes: fabG

34. 3 hydroxyacyl acyl carrier protein dehydratase n C161, EC 4.2.1.61
   R-3-hydroxy-cis-palm-9-eoyl-acyl-carrier-protein → H2O + trans-3-cis-9-palmitoleoyl-acyl-carrier-protein  (cytosol)
   Genes: fabZ or fabA

35. enoyl acyl carrier protein reductase NADH  n C161, EC 1.3.1.9
   H + Nicotinamide-adenine-dinucleotide--reduced + trans-3-cis-9-palmitoleoyl-acyl-carrier-protein → Nicotinamide-adenine-dinucleotide + cis-hexadec-9-enoyl-acyl-carrier-protein-n-C161  (cytosol)
   Genes: fabI

36. 3 oxoacyl acyl carrier protein synthase n C181, EC 2.3.1.179
   H + Malonyl-acyl-carrier-protein + cis-hexadec-9-enoyl-acyl-carrier-protein-n-C161 → 3-oxo-cis-vacc-11-enoyl-acyl-carrier-protein + apoprotein-acyl-carrier-protein + CO2  (cytosol)
   Genes: fabF

37. 3 oxoacyl acyl carrier protein reductase n C181, EC 1.1.1.100
   H + Nicotinamide-adenine-dinucleotide-phosphate--reduced + 3-oxo-cis-vacc-11-enoyl-acyl-carrier-protein → Nicotinamide-adenine-dinucleotide-phosphate + R-3-hydroxy-cis-vacc-11-enoyl-acyl-carrier-protein  (cytosol)
   Genes: fabG

38. 3 hydroxyacyl acyl carrier protein dehydratase n C181, EC 4.2.1.61
   R-3-hydroxy-cis-vacc-11-enoyl-acyl-carrier-protein → H2O + trans-3-cis-11-vacceoyl-acyl-carrier-protein  (cytosol)
   Genes: fabZ or fabA

39. enoyl acyl carrier protein reductase NADH  n C181, EC 1.3.1.9
   H + Nicotinamide-adenine-dinucleotide--reduced + trans-3-cis-11-vacceoyl-acyl-carrier-protein → Nicotinamide-adenine-dinucleotide + cis-octadec-11-enoyl-acyl-carrier-protein-n-C181  (cytosol)
   Genes: fabI

40. enoyl acyl carrier protein reductase NADPH  n C181, EC 1.3.1.10
   H + Nicotinamide-adenine-dinucleotide-phosphate--reduced + trans-3-cis-11-vacceoyl-acyl-carrier-protein → Nicotinamide-adenine-dinucleotide-phosphate + cis-octadec-11-enoyl-acyl-carrier-protein-n-C181  (cytosol)
   Genes: fabI

41. 3 oxoacyl acyl carrier protein reductase n C100, EC 1.1.1.100, 2.3.1.-, 2.3.1.85
   H + Nicotinamide-adenine-dinucleotide-phosphate--reduced + 3-Oxodecanoyl-acyl-carrier-protein ⇌ Nicotinamide-adenine-dinucleotide-phosphate + R-3-Hydroxydecanoyl-acyl-carrier-protein  (cytosol)
   Genes: fabG

42. 3 hydroxyacyl acyl carrier protein dehydratase n C100, EC 2.3.1.-, 2.3.1.85, 2.3.1.86
   R-3-Hydroxydecanoyl-acyl-carrier-protein → H2O + trans-Dec-2-enoyl-acyl-carrier-protein  (cytosol)
   Genes: fabA or fabZ

43. enoyl acyl carrier protein reductase NADPH  n C100, EC 2.3.1.86
   H + Nicotinamide-adenine-dinucleotide-phosphate--reduced + trans-Dec-2-enoyl-acyl-carrier-protein → Nicotinamide-adenine-dinucleotide-phosphate + Decanoyl-ACP-n-C100ACP  (cytosol)
   Genes: fabI

44. fatty acyl ACP hydrolase, EC 3.1.2.21
   H2O + Decanoyl-ACP-n-C100ACP → H + apoprotein-acyl-carrier-protein + Decanoate-n-C100  (cytosol)
   Genes: yajB

45. acyl acyl carrier protein synthetase n C140, EC 6.2.1.20
   ATP + tetradecanoate-n-C140 + apoprotein-acyl-carrier-protein → Diphosphate + AMP + Myristoyl-ACP-n-C140ACP  (cytosol)
   Genes: aas and acpP

46. fatty acyl ACP hydrolase, EC 3.1.2.14
   H2O + Myristoyl-ACP-n-C140ACP → H + tetradecanoate-n-C140 + apoprotein-acyl-carrier-protein  (cytosol)
   Genes: yajB

47. acyl acyl carrier protein synthetase  n C141, EC 6.2.1.20
   ATP + tetradecenoate-n-C141 + apoprotein-acyl-carrier-protein → Diphosphate + AMP + cis-tetradec-7-enoyl-acyl-carrier-protein-n-C141  (cytosol)
   Genes: aas and acpP

48. fatty acyl ACP hydrolase, EC 3.1.2.14
   H2O + cis-tetradec-7-enoyl-acyl-carrier-protein-n-C141 → H + tetradecenoate-n-C141 + apoprotein-acyl-carrier-protein  (cytosol)
   Genes: yajB

49. acyl acyl carrier protein synthetase  n C160, EC 6.2.1.20
   ATP + Hexadecanoate-n-C160 + apoprotein-acyl-carrier-protein → Diphosphate + AMP + Palmitoyl-ACP-n-C160ACP  (cytosol)
   Genes: aas and acpP

50. 3 oxoacyl acyl carrier protein synthase n C180, EC 2.3.1.41
   H + Malonyl-acyl-carrier-protein + Palmitoyl-ACP-n-C160ACP → 3-Oxooctadecanoyl-acyl-carrier-protein + apoprotein-acyl-carrier-protein + CO2  (cytosol)
   Genes: fabF or fabB

51. 3 oxoacyl acyl carrier protein reductase n C180, EC 1.1.1.100
   H + Nicotinamide-adenine-dinucleotide-phosphate--reduced + 3-Oxooctadecanoyl-acyl-carrier-protein ⇌ Nicotinamide-adenine-dinucleotide-phosphate + R-3-Hydroxyoctadecanoyl-acyl-carrier-protein  (cytosol)
   Genes: fabG

52. 3 hydroxyacyl acyl carrier protein dehydratase n C180, EC 2.3.1.-, 4.2.1.-, 4.2.1.61
   R-3-Hydroxyoctadecanoyl-acyl-carrier-protein → H2O + trans-octadec-2-enoyl-acyl-carrier-protein  (cytosol)
   Genes: fabA or fabZ

53. enoyl acyl carrier protein reductase NADH  n C180, EC 1.3.1.9
   H + Nicotinamide-adenine-dinucleotide--reduced + trans-octadec-2-enoyl-acyl-carrier-protein → Nicotinamide-adenine-dinucleotide + Octadecanoyl-ACP-n-C180ACP  (cytosol)
   Genes: fabI

54. enoyl acyl carrier protein reductase NADPH  n C180, EC 1.3.1.10
   H + Nicotinamide-adenine-dinucleotide-phosphate--reduced + trans-octadec-2-enoyl-acyl-carrier-protein → Nicotinamide-adenine-dinucleotide-phosphate + Octadecanoyl-ACP-n-C180ACP  (cytosol)
   Genes: fabI

55. acyl acyl carrier protein synthetase  n C161
   ATP + Hexadecenoate-n-C161 + apoprotein-acyl-carrier-protein → Diphosphate + AMP + cis-hexadec-9-enoyl-acyl-carrier-protein-n-C161  (cytosol)
   Genes: aas and acpP

56. fatty acyl ACP hydrolase, EC 3.1.2.14
   H2O + cis-hexadec-9-enoyl-acyl-carrier-protein-n-C161 → H + Hexadecenoate-n-C161 + apoprotein-acyl-carrier-protein  (cytosol)
   Genes: yajB

57. acyl acyl carrier protein synthetase  n C181
   ATP + octadecenoate-n-C181 + apoprotein-acyl-carrier-protein → Diphosphate + AMP + cis-octadec-11-enoyl-acyl-carrier-protein-n-C181  (cytosol)
   Genes: aas and acpP

58. acyl acyl carrier protein synthetase  n C180, EC 6.2.1.20
   ATP + octadecanoate-n-C180 + apoprotein-acyl-carrier-protein → Diphosphate + AMP + Octadecanoyl-ACP-n-C180ACP  (cytosol)
   Genes: aas and acpP

59. acyl acyl carrier protein synthetase  n C120, EC 6.2.1.
   ATP + Dodecanoate-n-C120 + apoprotein-acyl-carrier-protein → Diphosphate + AMP + Dodecanoyl-ACP-n-C120ACP  (cytosol)
   Genes: aas and acpP

60. fatty acyl ACP hydrolase, EC 3.1.2.21
   H2O + Dodecanoyl-ACP-n-C120ACP → H + Dodecanoate-n-C120 + apoprotein-acyl-carrier-protein  (cytosol)
   Genes: yajB

61. acyl acyl carrier protein synthetase  n C100, EC 6.2.1.20
   ATP + apoprotein-acyl-carrier-protein + Decanoate-n-C100 → Diphosphate + AMP + Decanoyl-ACP-n-C100ACP  (cytosol)
   Genes: aas and acpP

62. acyl acyl carrier protein synthetase  n C80, EC 6.2.1.
   ATP + apoprotein-acyl-carrier-protein + octanoate-n-C80 → Diphosphate + AMP + Octanoyl-ACP-n-C80ACP  (cytosol)
   Genes: aas and acpP

63. 3 oxoacyl acyl carrier protein synthase n C100, EC 2.3.1.86
   H + Octanoyl-ACP-n-C80ACP + Malonyl-acyl-carrier-protein → 3-Oxodecanoyl-acyl-carrier-protein + apoprotein-acyl-carrier-protein + CO2  (cytosol)
   Genes: fabB or fabF

64. fatty acyl ACP hydrolase, EC 3.1.2.21
   H2O + Octanoyl-ACP-n-C80ACP → H + apoprotein-acyl-carrier-protein + octanoate-n-C80  (cytosol)
   Genes: yajB

65. fatty acyl ACP hydrolase, EC 3.1.2.14
   H2O + Palmitoyl-ACP-n-C160ACP → H + Hexadecanoate-n-C160 + apoprotein-acyl-carrier-protein  (cytosol)
   Genes: yajB

66. trans 2 decenoyl ACP isomerase
   trans-Dec-2-enoyl-acyl-carrier-protein ⇌ cis-dec-3-enoyl-acyl-carrier-protein-n-C101  (cytosol)
   Genes: fabA

67. 3 oxoacyl acyl carrier protein synthase n C121, EC 2.3.1.41
   H + Malonyl-acyl-carrier-protein + cis-dec-3-enoyl-acyl-carrier-protein-n-C101 → 3-oxo-cis-dodec-5-enoyl-acyl-carrier-protein + apoprotein-acyl-carrier-protein + CO2  (cytosol)
   Genes: fabB

68. 3 oxoacyl acyl carrier protein reductase n C121, EC 1.1.1.100
   H + Nicotinamide-adenine-dinucleotide-phosphate--reduced + 3-oxo-cis-dodec-5-enoyl-acyl-carrier-protein → Nicotinamide-adenine-dinucleotide-phosphate + R-3-hydroxy-cis-dodec-5-enoyl-acyl-carrier-protein  (cytosol)
   Genes: fabG

69. 3 hydroxyacyl acyl carrier protein dehydratase n C121, EC 4.2.1.61
   R-3-hydroxy-cis-dodec-5-enoyl-acyl-carrier-protein → H2O + trans-3-cis-5-dodecenoyl-acyl-carrier-protein  (cytosol)
   Genes: fabZ or fabA

70. enoyl acyl carrier protein reductase NADPH  n C121, EC 1.3.1.10
   H + Nicotinamide-adenine-dinucleotide-phosphate--reduced + trans-3-cis-5-dodecenoyl-acyl-carrier-protein → Nicotinamide-adenine-dinucleotide-phosphate + cis-dodec-5-enoyl-acyl-carrier-protein-n-C121  (cytosol)
   Genes: fabI

71. enoyl acyl carrier protein reductase NADPH  n C161, EC 1.3.1.10
   H + Nicotinamide-adenine-dinucleotide-phosphate--reduced + trans-3-cis-9-palmitoleoyl-acyl-carrier-protein → Nicotinamide-adenine-dinucleotide-phosphate + cis-hexadec-9-enoyl-acyl-carrier-protein-n-C161  (cytosol)
   Genes: fabI

72. enoyl acyl carrier protein reductase NADPH  n C141, EC 1.3.1.10
   H + Nicotinamide-adenine-dinucleotide-phosphate--reduced + trans-3-cis-7-myristoleoyl-acyl-carrier-protein → Nicotinamide-adenine-dinucleotide-phosphate + cis-tetradec-7-enoyl-acyl-carrier-protein-n-C141  (cytosol)
   Genes: fabI

73. CDP 4 dehydro 6 deoxyglucose reductase
   H + Nicotinamide-adenine-dinucleotide--reduced + CDP-4-dehydro-6-deoxy-D-glucose → H2O + Nicotinamide-adenine-dinucleotide + CDP-4-dehydro-3-6-dideoxy-D-glucose  (cytosol)
   Genes: rfbH and rfbI

74. CDP abequose synthase
   H + Nicotinamide-adenine-dinucleotide--reduced + CDP-4-dehydro-3-6-dideoxy-D-glucose → Nicotinamide-adenine-dinucleotide + CDP-abequose  (cytosol)
   Genes: rfbJ

75. Abequosyl transferase
   CDP-abequose + Undecaprenyl diphosphate galactose-rhamnose-mannose → H + CDP + Undecaprenyl diphosphate galactose-rhamnose-mannose-abequose  (cytosol)
   Genes: rfbV

76. O-antigen Acetyl-Transferase
   Acetyl-CoA + Undecaprenyl diphosphate galactose-rhamnose-mannose-abequose → Coenzyme-A + Undecaprenyl diphosphate galactose-rhamnose-mannose-abequose-acetyl  (cytosol)
   Genes: oafA

77. fatty acid CoA ligase decanoate transport via vectoral Co A coupling
   ATP [cytosol] + H [periplasm] + Coenzyme-A [cytosol] + Decanoate-n-C100 [periplasm] → H [cytosol] + Diphosphate [cytosol] + AMP [cytosol] + Decanoyl-CoA-n-C100CoA [cytosol]
   Genes: fadD or ydiD

78. fatty acid CoA thioesterase decanoate, EC 3.1.2.2
   H2O + Decanoyl-CoA-n-C100CoA → H + Decanoate-n-C100 + Coenzyme-A  (cytosol)
   Genes: tesB

79. fatty acid CoA ligase dodecanoate transport via vectoral Co A coupling
   ATP [cytosol] + H [periplasm] + Coenzyme-A [cytosol] + Dodecanoate-n-C120 [periplasm] → H [cytosol] + Diphosphate [cytosol] + AMP [cytosol] + Dodecanoyl-CoA-n-C120CoA [cytosol]
   Genes: ydiD or fadD

80. fatty acid CoA thioesterase dodecanoate, EC 3.1.2.2
   H2O + Dodecanoyl-CoA-n-C120CoA → H + Dodecanoate-n-C120 + Coenzyme-A  (cytosol)
   Genes: tesB

81. fatty acid CoA ligase tetradecanoate transport via vectoral Co A coupling
   ATP [cytosol] + H [periplasm] + Coenzyme-A [cytosol] + tetradecanoate-n-C140 [periplasm] → H [cytosol] + Diphosphate [cytosol] + AMP [cytosol] + Tetradecanoyl-CoA-n-C140CoA [cytosol]
   Genes: fadD or ydiD

82. fatty acid CoA thioesterase tetradecanoate, EC 3.1.2.2
   H2O + Tetradecanoyl-CoA-n-C140CoA → H + tetradecanoate-n-C140 + Coenzyme-A  (cytosol)
   Genes: tesB

83. fatty acid CoA ligase tetradecenoate transport via vectoral Co A coupling
   ATP [cytosol] + H [periplasm] + Coenzyme-A [cytosol] + tetradecenoate-n-C141 [periplasm] → H [cytosol] + Diphosphate [cytosol] + AMP [cytosol] + Tetradecenoyl-CoA-n-C141CoA [cytosol]
   Genes: ydiD or fadD

84. fatty acid CoA thioesterase tetradecenoate
   H2O + Tetradecenoyl-CoA-n-C141CoA → H + tetradecenoate-n-C141 + Coenzyme-A  (cytosol)
   Genes: tesB

85. fatty acid CoA ligase hexadecanoate transport via vectoral Co A coupling
   ATP [cytosol] + H [periplasm] + Coenzyme-A [cytosol] + Hexadecanoate-n-C160 [periplasm] → H [cytosol] + Diphosphate [cytosol] + AMP [cytosol] + Palmitoyl-CoA-n-C160CoA [cytosol]
   Genes: ydiD or fadD

86. fatty acid CoA thioesterase hexadecanoate, EC 3.1.2.2, 3.1.2.22
   H2O + Palmitoyl-CoA-n-C160CoA → H + Hexadecanoate-n-C160 + Coenzyme-A  (cytosol)
   Genes: tesB

87. fatty acid CoA ligase hexadecenoate transport via vectoral Co A coupling
   ATP [cytosol] + H [periplasm] + Coenzyme-A [cytosol] + Hexadecenoate-n-C161 [periplasm] → H [cytosol] + Diphosphate [cytosol] + AMP [cytosol] + Hexadecenoyl-CoA-n-C161CoA [cytosol]
   Genes: fadD or ydiD

88. fatty acid CoA thioesterase hexadecenoate
   H2O + Hexadecenoyl-CoA-n-C161CoA → H + Hexadecenoate-n-C161 + Coenzyme-A  (cytosol)
   Genes: tesB

89. fatty acid CoA ligase octadecanoate transport via vectoral Co A coupling
   ATP [cytosol] + H [periplasm] + Coenzyme-A [cytosol] + octadecanoate-n-C180 [periplasm] → H [cytosol] + Diphosphate [cytosol] + AMP [cytosol] + Stearoyl-CoA-n-C180CoA [cytosol]
   Genes: fadD or ydiD

90. fatty acid CoA thioesterase octadecanoate, EC 3.1.2.2
   H2O + Stearoyl-CoA-n-C180CoA → H + octadecanoate-n-C180 + Coenzyme-A  (cytosol)
   Genes: tesB

91. fatty acid CoA ligase octadecenoate transport via vectoral Co A coupling
   ATP [cytosol] + H [periplasm] + Coenzyme-A [cytosol] + octadecenoate-n-C181 [periplasm] → H [cytosol] + Diphosphate [cytosol] + AMP [cytosol] + Octadecenoyl-CoA-n-C181CoA [cytosol]
   Genes: fadD or ydiD

92. fatty acid CoA thioesterase octadecenoate
   H2O + Octadecenoyl-CoA-n-C181CoA → H + octadecenoate-n-C181 + Coenzyme-A  (cytosol)
   Genes: tesB

93. fatty acid CoA ligase hexanoate transport via vectoral Co A coupling
   ATP [cytosol] + H [periplasm] + Coenzyme-A [cytosol] + Hexanoate-n-C60 [periplasm] → H [cytosol] + Diphosphate [cytosol] + AMP [cytosol] + Hexanoyl-CoA-n-C60CoA [cytosol]
   Genes: fadD or ydiD

94. fatty acid CoA thioesterase hexanoate
   H2O + Hexanoyl-CoA-n-C60CoA → H + Coenzyme-A + Hexanoate-n-C60  (cytosol)
   Genes: tesB

95. fatty acid CoA ligase octanoate transport via vectoral Co A coupling
   ATP [cytosol] + H [periplasm] + Coenzyme-A [cytosol] + octanoate-n-C80 [periplasm] → H [cytosol] + Diphosphate [cytosol] + AMP [cytosol] + Octanoyl-CoA-n-C80CoA [cytosol]
   Genes: fadD or ydiD

96. fatty acid CoA thioesterase octanoate
   H2O + Octanoyl-CoA-n-C80CoA → H + octanoate-n-C80 + Coenzyme-A  (cytosol)
   Genes: tesB

97. enoyl acyl carrier protein reductase NADPH  n C160, EC 1.3.1.10
   H + Nicotinamide-adenine-dinucleotide-phosphate--reduced + trans-Hexadec-2-enoyl-acyl-carrier-protein → Nicotinamide-adenine-dinucleotide-phosphate + Palmitoyl-ACP-n-C160ACP  (cytosol)
   Genes: fabI

98. enoyl acyl carrier protein reductase NADPH  n C140, EC 2.3.1.86
   H + Nicotinamide-adenine-dinucleotide-phosphate--reduced + trans-Tetradec-2-enoyl-acyl-carrier-protein → Nicotinamide-adenine-dinucleotide-phosphate + Myristoyl-ACP-n-C140ACP  (cytosol)
   Genes: fabI

99. enoyl acyl carrier protein reductase NADPH  n C120, EC 2.3.1.86
   H + Nicotinamide-adenine-dinucleotide-phosphate--reduced + trans-Dodec-2-enoyl-acyl-carrier-protein → Nicotinamide-adenine-dinucleotide-phosphate + Dodecanoyl-ACP-n-C120ACP  (cytosol)
   Genes: fabI

100. UDP N acetyl D mannosaminuronic acid transferase, EC 2.4.1.180
   Undecaprenyl-diphospho-N-acetyl-glucosamine + UDP-N-acetyl-D-mannosaminouronate → H + UDP + Undecaprenyl-diphospho-N-acetylglucosamine-N-acetylmannosaminuronate  (cytosol)
   Genes: wecG

101. enoyl acyl carrier protein reductase NADPH  n C80, EC 2.3.1.86
   H + Nicotinamide-adenine-dinucleotide-phosphate--reduced + trans-Oct-2-enoyl-acyl-carrier-protein → Nicotinamide-adenine-dinucleotide-phosphate + Octanoyl-ACP-n-C80ACP  (cytosol)
   Genes: fabI

102. enoyl acyl carrier protein reductase NADPH  n C60, EC 2.3.1.86
   H + Nicotinamide-adenine-dinucleotide-phosphate--reduced + trans-Hex-2-enoyl-acyl-carrier-protein → Nicotinamide-adenine-dinucleotide-phosphate + Hexanoyl-ACP-n-C60ACP  (cytosol)
   Genes: fabI

103. enoyl acyl carrier protein reductase NADPH  n C40, EC 2.3.1.86
   H + Nicotinamide-adenine-dinucleotide-phosphate--reduced + But-2-enoyl-acyl-carrier-protein → Nicotinamide-adenine-dinucleotide-phosphate + Butyryl-ACP-n-C40ACP  (cytosol)
   Genes: fabI

104. D alanine D alanine ligase reversible, EC 6.3.2.4
   2 D-Alanine + ATP → ADP + Phosphate + H + D-Alanyl-D-alanine  (cytosol)
   Genes: ddlA or ddlB

105. UDP N acetylmuramoyl L alanyl D glutamyl meso 2 6 diaminopimeloyl D alanyl D alanine synthetase, EC 6.3.2.10
   ATP + D-Alanyl-D-alanine + UDP-N-acetylmuramoyl-L-alanyl-D-gamma-glutamyl-meso-2-6-diaminopimelate → ADP + Phosphate + H + UDP-N-acetylmuramoyl-L-alanyl-D-glutamyl-meso-2-6-diaminopimeloyl-D-alanyl-D-alanine  (cytosol)
   Genes: murF

106. phospho N acetylmuramoyl pentapeptide transferase meso 2 6 diaminopimelate, EC 2.7.8.13
   Undecaprenyl-phosphate + UDP-N-acetylmuramoyl-L-alanyl-D-glutamyl-meso-2-6-diaminopimeloyl-D-alanyl-D-alanine → UMP + Undecaprenyl-diphospho-N-acetylmuramoyl-L-alanyl-D-glutamyl-meso-2-6-diaminopimeloyl-D-alanyl-D-alanine  (cytosol)
   Genes: mraY

107. UDP N acetylglucosamine N acetylmuramyl pentapeptide pyrophosphoryl undecaprenol N acetylglucosamine transferase, EC 2.4.1.227
   UDP-N-acetyl-D-glucosamine + Undecaprenyl-diphospho-N-acetylmuramoyl-L-alanyl-D-glutamyl-meso-2-6-diaminopimeloyl-D-alanyl-D-alanine → H + UDP + Undecaprenyl-diphospho-N-acetylmuramoyl-N-acetylglucosamine-L-ala-D-glu-meso-2-6-diaminopimeloyl-D-ala-D-ala  (cytosol)
   Genes: murG

108. Ethanolamine ammonia lyase, EC 4.3.1.7
   Ethanolamine → Ammonium + Acetaldehyde  (cytosol)
   Genes: eutC and eutB

109. glucosamine 1 phosphate N acetyltransferase, EC 2.3.1.157, 2.3.1.4
   Acetyl-CoA + D-Glucosamine-1-phosphate → H + Coenzyme-A + N-Acetyl-D-glucosamine-1-phosphate  (cytosol)
   Genes: glmU

110. UDP N acetylglucosamine diphosphorylase, EC 2.7.7.23
   H + UTP + N-Acetyl-D-glucosamine-1-phosphate → Diphosphate + UDP-N-acetyl-D-glucosamine  (cytosol)
   Genes: glmU

111. UDP N acetylglucosamineundecaprenylphosphate N acetylglucosamine 1 phosphate transferase
   Undecaprenyl-phosphate + UDP-N-acetyl-D-glucosamine → UMP + Undecaprenyl-diphospho-N-acetyl-glucosamine  (cytosol)
   Genes: rfe

112. UDP N acetylglucosamine 2 epimerase, EC 5.1.3.14
   UDP-N-acetyl-D-glucosamine ⇌ UDP-N-acetyl-D-mannosamine  (cytosol)
   Genes: wecB

113. UDP N acetylglucosamine 1 carboxyvinyltransferase, EC 2.5.1.7
   UDP-N-acetyl-D-glucosamine + Phosphoenolpyruvate → Phosphate + UDP-N-acetyl-3-O-1-carboxyvinyl-D-glucosamine  (cytosol)
   Genes: murA

114. UDP N acetylenolpyruvoylglucosamine reductase, EC 1.3.1.98
   H + Nicotinamide-adenine-dinucleotide-phosphate--reduced + UDP-N-acetyl-3-O-1-carboxyvinyl-D-glucosamine → Nicotinamide-adenine-dinucleotide-phosphate + UDP-N-acetylmuramate  (cytosol)
   Genes: murB

115. UDP N acetylmuramoyl L alanine synthetase, EC 6.3.2.8
   ATP + L-Alanine + UDP-N-acetylmuramate → ADP + Phosphate + H + UDP-N-acetylmuramoyl-L-alanine  (cytosol)
   Genes: murC

116. UDP N acetylmuramoyl L alanyl D glutamate synthetase, EC 6.3.2.9
   ATP + D-Glutamate + UDP-N-acetylmuramoyl-L-alanine → ADP + Phosphate + H + UDP-N-acetylmuramoyl-L-alanyl-D-glutamate  (cytosol)
   Genes: murD

117. UDP N acetylmuramoyl L alanyl D glutamyl meso 2 6 diaminopimelate synthetase, EC 6.3.2.13
   ATP + meso-2-6-Diaminoheptanedioate + UDP-N-acetylmuramoyl-L-alanyl-D-glutamate → ADP + Phosphate + H + UDP-N-acetylmuramoyl-L-alanyl-D-gamma-glutamyl-meso-2-6-diaminopimelate  (cytosol)
   Genes: murE

118. glucose 1 phosphate thymidylyltransferase, EC 2.7.7.24
   H + dTTP + D-Glucose-1-phosphate → Diphosphate + dTDPglucose  (cytosol)
   Genes: rffH or rfbA

119. dTDPglucose 4 6 dehydratase, EC 4.2.1.46
   dTDPglucose → H2O + dTDP-4-dehydro-6-deoxy-D-glucose  (cytosol)
   Genes: rfbB or rffG

120. dTDP 4 amino 4 6 dideoxy D glucose transaminase, EC 2.6.1.59
   L-Glutamate + dTDP-4-dehydro-6-deoxy-D-glucose → 2-Oxoglutarate + dTDP-4-amino-4-6-dideoxy-D-galactose  (cytosol)
   Genes: wecE

121. dTDP 4 amino 4 6 dideoxy D glucose acetyltransferase, EC 2.3.1.210
   Acetyl-CoA + dTDP-4-amino-4-6-dideoxy-D-galactose → H + Coenzyme-A + dTDP-4-acetamido-4-6-dideoxy-D-galactose  (cytosol)
   Genes: wecD

122. dTDP 4 dehydrorhamnose 3 5 epimerase, EC 5.1.3.13
   dTDP-4-dehydro-6-deoxy-D-glucose → dTDP-4-dehydro-6-deoxy-L-mannose  (cytosol)
   Genes: rfbC

123. dTDP 4 dehydrorhamnose reductase, EC 1.1.1.133
   H + Nicotinamide-adenine-dinucleotide-phosphate--reduced + dTDP-4-dehydro-6-deoxy-L-mannose → Nicotinamide-adenine-dinucleotide-phosphate + dTDP-L-rhamnose  (cytosol)
   Genes: rfbD

124. rhamnosyl transferase
   dTDP-L-rhamnose + Undecaprenyl diphosphate galactose → H + dTDP + Undecaprenyl diphosphate galactose-rhamnose  (cytosol)
   Genes: rfbN

125. mannosyl transferase
   GDP-D-mannose + Undecaprenyl diphosphate galactose-rhamnose → H + GDP + Undecaprenyl diphosphate galactose-rhamnose-mannose  (cytosol)
   Genes: rfbU

126. UTP glucose 1 phosphate uridylyltransferase irreversible, EC 2.7.7.64, 2.7.7.9
   H + UTP + D-Glucose-1-phosphate → Diphosphate + UDPglucose  (cytosol)
   Genes: galU and galF

127. glutamine fructose 6 phosphate transaminase, EC 2.6.1.16
   L-Glutamine + D-Fructose-6-phosphate → L-Glutamate + D-Glucosamine-6-phosphate  (cytosol)
   Genes: glmS

128. phosphoglucosamine mutase, EC 5.4.2.10
   D-Glucosamine-1-phosphate ⇌ D-Glucosamine-6-phosphate  (cytosol)
   Genes: mrsA

129. glutamate racemase, EC 5.1.1.3
   D-Glutamate ⇌ L-Glutamate  (cytosol)
   Genes: murI

130. myo inositol 1 phosphatase, EC 3.1.3.25
   H2O + 1D-myo-Inositol-1-phosphate → Phosphate + myo-Inositol  (cytosol)
   Genes: suhB

131. undecaprenyl diphosphatase
   H2O + Undecaprenyl-diphosphate → Phosphate + H + Undecaprenyl-phosphate  (cytosol)
   Genes: pgpB or ybjG or bacA

132. undecaprenol-phosphate galactosephosphotransferase
   2 H + Undecaprenyl-phosphate + UDPgalactose → UMP + Undecaprenyl diphosphate galactose  (cytosol)
   Genes: rfbP

133. Undecaprenyl phosphate 4-amino-4-deoxy L-arabinose synthase
   Undecaprenyl-phosphate + uridine-5--diphospho-beta-4-deoxy-4-amino-L-arabinose → UDP + undecaprenyl-phosphate-4-amino-4-deoxy-L-arabinose  (cytosol)
   Genes: pmrF

134. glucose 1 phosphate cytidylyltransferase
   H + CTP + D-Glucose-1-phosphate → Diphosphate + CDP-glucose  (cytosol)
   Genes: rfbF

135. CDP glucose 4 6 dehydratase, EC 4.2.1.45
   CDP-glucose → H2O + CDP-4-dehydro-6-deoxy-D-glucose  (cytosol)
   Genes: rfbG

136. UDPgalactopyranose mutase, EC 5.4.99.9
   UDPgalactose → UDP-D-galacto-1-4-furanose  (cytosol)
   Genes: STM0719

137. peptido_ST formation reaction
   two-linked-disacharide-pentapeptide-murein-units-uncrosslinked-middle-of-chain ⇌ 2 Membrane murein mixture  (periplasm)

138. O-antigen 4 polymerase with long chain
   25 Undecaprenyl diphosphate galactose-rhamnose-mannose-abequose → OA_ST + 24 H + 24 Undecaprenyl-diphosphate  (periplasm)
   Genes: rfc and wzzB Closed in the default model.

139. O-antigen ligase
   core-oligosaccharide-lipid-A [periplasm] + OA_ST [periplasm] → H [periplasm] + Undecaprenyl-diphosphate [periplasm] + Membrane LPS mixture [extracellular]
   Genes: rfaL

140. undecaprenyl diphosphatase periplasm
   H2O + Undecaprenyl-diphosphate → H + Phosphate + Undecaprenyl-phosphate  (periplasm)
   Genes: ybjG or pgpB or bacA

141. O-antigen 5 polymerase with long chain
   25 Undecaprenyl diphosphate galactose-rhamnose-mannose-abequose-acetyl → OA_ST + 24 H + 24 Undecaprenyl-diphosphate  (periplasm)
   Genes: rfc and wzzB

142. O-antigen 4 polymerase with very long chain
   100 Undecaprenyl diphosphate galactose-rhamnose-mannose-abequose → OA_ST + 99 H + 99 Undecaprenyl-diphosphate  (periplasm)
   Genes: rfc and fepE Closed in the default model.

143. O-antigen 5 polymerase with very long chain
   100 Undecaprenyl diphosphate galactose-rhamnose-mannose-abequose-acetyl → OA_ST + 99 H + 99 Undecaprenyl-diphosphate  (periplasm)
   Genes: rfc and fepE

144. GDP 4 dehydro 6 deoxy D mannose epimerase, EC 5
   GDP-4-dehydro-6-deoxy-D-mannose → GDP-4-oxo-L-fucose  (cytosol)
   Genes: wcaG

145. GDP 4 oxo L fucose reductase, EC 1.1.1.271
   H + Nicotinamide-adenine-dinucleotide-phosphate--reduced + GDP-4-oxo-L-fucose → Nicotinamide-adenine-dinucleotide-phosphate + GDP-L-fucose  (cytosol)
   Genes: wcaG

146. GDP mannose mannosyl hydrolase
   H2O + GDP-D-mannose → H + GDP + D-Mannose  (cytosol)
   Genes: wcaH

147. GDP mannose phyrophosphatase, EC 3.6.1.-, 3.6.1.21
   H2O + GDP-D-mannose → GMP + D-Mannose-1-phosphate + 2 H  (cytosol)
   Genes: yffH

148. mannose 1 phosphate guanylyltransferase GDP, EC 2.7.7.22
   H + GDP + D-Mannose-1-phosphate → Phosphate + GDP-D-mannose  (cytosol)
   Genes: manC or rfbM

149. GDP D mannose dehydratase, EC 4.2.1.47
   GDP-D-mannose → H2O + GDP-4-dehydro-6-deoxy-D-mannose  (cytosol)
   Genes: gmd

Genes: fabA, fabZ, fabG, fabB, fabF, aas, acpP, rfe, wecG, ddlA, ddlB, fabI, eutC, eutB, yajB, tesB, fadD, ydiD, glmU, rffH, rfbA, galU, galF, wcaG, wcaH, yffH, glmS, murI, gmd, suhB, mraY, mrsA, wecD, wecE, rfbC, rfbD, rfbB, rffG, murE, wecC, wecB, murA, murG, murD, murC, murB, pgpB, ybjG, bacA, udg, murF, manC, rfbM, rfbF, rfbG, rfbH, rfbI, rfbJ, STM0719, oafA, rfbV, rfbU, rfbN, rfbP, pmrF, rfaL, rfc, wzzB, fepE